Nucleotide salvage pathway in Actinomyces urogenitalis DSM 15434
Subsystem of AGORA 1.03 Actinomyces urogenitalis DSM 15434, a genome-scale metabolic model of Actinomyces urogenitalis DSM 15434. It holds 4 reactions and 5 genes.

1. Adenine Phosphoribosyltransferase (ADPT), EC 2.4.2.7, 2.4.2.8
   Adenine + 5-Phospho-alpha-D-ribose 1-diphosphate → AMP + Diphosphate  (cytosol)
   Genes: g.1979.peg.1325

2. Guanine Phosphoribosyltransferase (GUAPRT), EC 2.4.2.22, 2.4.2.7, 2.4.2.8
   Guanine + 5-Phospho-alpha-D-ribose 1-diphosphate → GMP + Diphosphate  (cytosol)
   Genes: g.1979.peg.1820 or g.1979.peg.390

3. Hypoxanthine Phosphoribosyltransferase (Hypoxanthine) (HXPRT), EC 2.4.2.8
   Hypoxanthine + 5-Phospho-alpha-D-ribose 1-diphosphate → IMP + Diphosphate  (cytosol)
   Genes: g.1979.peg.1820

4. uracil phosphoribosyltransferase (UPPRT), EC 2.4.2.9
   5-Phospho-alpha-D-ribose 1-diphosphate + uracil → Diphosphate + UMP  (cytosol)
   Genes: g.1979.peg.440 and (g.1979.peg.1847 or g.1979.peg.440)